Glycerolipid metabolism - Microcystis sp. BLCC-F210
KEGG pathway mibl00561
Organism: Microcystis sp. BLCC-F210 (Prokaryotes > Bacteria > Cyanobacteriota > Microcystis)
The steps and any description are KEGG's general ones. This genome's genes are matched to them by orthology.
Only part of this genome's gene assignments is listed here.
Class: Metabolism > Lipid metabolism

Reactions
  Acyl-[acyl-carrier protein] => Acyl phosphate. Acyl-[acyl-carrier protein] + Orthophosphate <=> Acyl phosphate + Acyl-carrier protein (R12240, EC 2.3.1.274). Catalysed by phosphate acyltransferase: plsX (ACE3JL_12410).
